One subsystem of Pseudomonas_putida_GB-1_SEED_model (yw595/SEED), a genome-scale metabolic model of Pseudomonas putida: 12 reactions and 11 genes.

reaction | equation | compartment | EC | gene rule | PMID
S-Adenosyl-L-methionine:uroporphyrin-III C-methyltransferase | 2 H+ + Siroheme ⇌ Sirohydrochlorin + Fe2+ | cytosol | 4.99.1.4 | peg.3579 | -
Protoporphyrin ferro-lyase | Protoporphyrin + Fe2+ ⇌ Heme + 2 H+ | cytosol | 4.99.1.1 | peg.779 | -
L-glutamate-semialdehyde: NADP+ | NADPH + H+ + L-Glutamyl-tRNA-Glu ⇌ NADP + L-Glutamate1-semialdehyde + tRNA-Glu | cytosol | 1.2.1.70 | peg.767 | -
(S)-4-Amino-5-oxopentanoate 4,5-aminomutase | 5-Aminolevulinate ⇌ L-Glutamate1-semialdehyde | cytosol | 5.4.3.8 | peg.4806 | -
5-Aminolevulinate hydro-lyase(adding 5-aminolevulinate and | 2 5-Aminolevulinate → 2 H2O + H+ + Porphobilinogen | cytosol | 4.2.1.24 | peg.2848 | -
Porphobilinogen ammonia-lyase (polymerizing) | H2O + 4 Porphobilinogen → 4 NH3 + Hydroxymethylbilane | cytosol | 4.3.1.8 | peg.208 | -
Hydroxymethylbilane hydro-lyase(cyclizing) | Hydroxymethylbilane ⇌ H2O + UroporphyrinogenIII | cytosol | 4.2.1.75 | peg.209 | -
Uroporphyrinogen-III carboxy-lyase | 4 H+ + UroporphyrinogenIII ⇌ 4 CO2 + CoproporphyrinogenIII | cytosol | 4.1.1.37 | peg.5092 | -
Coproporphyrinogen:oxygen oxidoreductase(decarboxylating) | O2 + 2 H+ + CoproporphyrinogenIII ⇌ 2 H2O + 2 CO2 + ProtoporphyrinogenIX | cytosol | 1.3.3.3 | peg.89 | -
coproporphyrinogen-III:S-adenosyl-L-methionine | 2 S-Adenosyl-L-methionine + CoproporphyrinogenIII ⇌ 2 CO2 + 2 L-Methionine + ProtoporphyrinogenIX + 2 5'-Deoxyadenosine | cytosol | 1.3.99.22 | peg.3803 | -
S-Adenosyl-L-methionine:uroporphyrin-III C-methyltransferase | 2 S-Adenosyl-L-methionine + UroporphyrinogenIII ⇌ 2 S-Adenosyl-homocysteine + 2 H+ + Precorrin 2 | cytosol | 2.1.1.107 | (peg.1590) or (peg.3579) | -
Uroporphyrinogen I carboxy-lyase | 4 H+ + UroporphyrinogenI ⇌ 4 CO2 + CoproporphyrinogenI | cytosol | 4.1.1.37 | peg.5092 | -

Subsystem: Heme and Siroheme Biosynthesis